One subsystem of GCF_964250425.1 (pascalaldo/bigg_models_data), a genome-scale metabolic model of an organism or community that the file does not name: 13 reactions and 16 genes.
The model file names no subsystems; reactions are grouped by the subsystem or pathway that their identifiers have in BiGG, VMH, KEGG or MetaCyc, so a group may be only a fragment of its pathway.

1. Aminopyrimidine aminohydrolase
   H2O + Thiamin -> 4-Amino-5-hydroxymethyl-2-methylpyrimidine + 4-Methyl-5-(2-hydroxyethyl)-thiazole + H+  (cytosol)

2. 4-(cytidine 5'-diphospho)-2-C-methyl-D-erythritol kinase
   4-(cytidine 5'-diphospho)-2-C-methyl-D-erythritol + ATP -> 2-phospho-4-(cytidine 5'-diphospho)-2-C-methyl-D-erythritol + ADP + H+  (cytosol)
   Genes: CLOINNGCF_964250425_09085

3. ATP:GTP 3'-diphosphotransferase, EC 2.7.6.5
   ATP + GTP -> AMP + Guanosine 3'-diphosphate 5'-triphosphate + H+  (cytosol)
   Genes: CLOINNGCF_964250425_15365

4. NAD kinase
   ATP + NAD+ -> ADP + NADP+ + H+  (cytosol)
   Genes: CLOINNGCF_964250425_08420

5. Purine-nucleoside phosphorylase
   Phosphate + N Ribosylnicotinamide <-> Nicotinamide + Alpha-D-Ribose 1-phosphate + H+  (cytosol)
   Genes: CLOINNGCF_964250425_20175

6. Pyridoxal kinase
   ATP + Pyridoxal -> ADP + Pyridoxal 5'-phosphate + H+  (cytosol)

7. Staphyloferrin A Mediated Iron Acquisition
   Fe2+ + Staphyloferrin A <-> Iron bound extracellular staphyloferrin A  (extracellular space)
   Genes: CLOINNGCF_964250425_01190

8. Staphyloferrin B Mediated Iron Acquisition
   Fe2+ + Staphyloferrin B <-> Iron bound extracellular staphyloferrin B  (extracellular space)
   Genes: CLOINNGCF_964250425_01190

9. Hydrogen peroxide reductase (thioredoxin), EC 1.11.1.15, 1.11.1.16
   Hydrogen peroxide + Reduced thioredoxin -> 2 H2O + Oxidized thioredoxin  (cytosol)
   Genes: CLOINNGCF_964250425_12490 or CLOINNGCF_964250425_14215 or CLOINNGCF_964250425_14710 or CLOINNGCF_964250425_18540 or (CLOINNGCF_964250425_01120 and CLOINNGCF_964250425_02555) or (CLOINNGCF_964250425_02020 and CLOINNGCF_964250425_02555) or (CLOINNGCF_964250425_12490 and CLOINNGCF_964250425_14215) or (CLOINNGCF_964250425_12830 and CLOINNGCF_964250425_14215) or (CLOINNGCF_964250425_14215 and CLOINNGCF_964250425_14710)

10. Thiazole phosphate synthesis
   ATP + L-Cysteine + 1-deoxy-D-xylulose 5-phosphate + L-Tyrosine -> 4-Hydroxy-benzyl alcohol + 4-Methyl-5-(2-phosphoethyl)-thiazole + L-Alanine + AMP + CO2 + H2O + Diphosphate + H+  (cytosol)
   Genes: CLOINNGCF_964250425_00845

11. Thiamine diphosphokinase
   ATP + Thiamin -> AMP + Thiamine diphosphate + H+  (cytosol)
   Genes: CLOINNGCF_964250425_10110

12. GcvH-L complex ADP ribosylation
   N-Lipoyl gcvh-L protein + NAD+ -> N-Lipoyl ADP-ribose gcvh-L protein + Nicotinamide  (cytosol)

13. GcvH-L complex reverse ADP ribosylation
   N-Lipoyl ADP-ribose gcvh-L protein + H2O -> ADPribose + N-Lipoyl gcvh-L protein + H+  (cytosol)
   Genes: CLOINNGCF_964250425_09140

Subsystem: Cofactor and Prosthetic Group Metabolism